One subsystem of Path2Models BMID000000141322, a genome-scale metabolic model of Rickettsia australis (strain Cutlack): 2 reactions and 2 genes.
The model assigns no subsystems; reactions are grouped by the KEGG pathway of their KEGG reaction, so a group may be only a fragment of its pathway. Arrows are two-way because the pipeline did not curate directions.

1. 1D-myo-Inositol 3-phosphate phosphohydrolase, EC 3.1.3.25
   H2O + 1D-myo-inositol 3-phosphate(2-) <=> myo-inositol + phosphate  (intracellular)
   Genes: MC5_06350

2. dTDP-6-deoxy-L-talose:NADP+ 4-oxidoreductase, EC 1.1.1.133, 1.1.1.134
   H(+) + dTDP-4-dehydro-6-deoxy-L-mannose(2-) + NADPH <=> NADP(+) + dTDP-6-deoxy-beta-L-mannose  (intracellular)
   Genes: MC5_05590

Genes: MC5_06350, MC5_05590

Subsystem: Streptomycin biosynthesis